One subsystem of L_pla_gurobi (Anna-cell/mimeco), a genome-scale metabolic model of an organism or community that the file does not name: 31 reactions and 21 genes.
The model file names no subsystems; reactions are grouped by the subsystem or pathway that their identifiers have in BiGG, VMH, KEGG or MetaCyc, so a group may be only a fragment of its pathway.

reaction | equation | compartment | EC | gene rule | PMID
3-hydroxyacyl-[acyl-carrier-protein] dehydratase (n-C8:0) | (R)-3-Hydroxyoctanoyl-[acyl-carrier protein] => H2O + Trans-Oct-2-enoyl-[acyl-carrier protein] | cytosol | 2.3.1.-, 2.3.1.85, 2.3.1.86, 4.2.1.58, 4.2.1.59, 4.2.1.61 | WP_003640415.1 | -
Enoyl-[acyl-carrier-protein] reductase (NADH) (n-C8:0) | H+ + NADH + Trans-Oct-2-enoyl-[acyl-carrier protein] => NAD+ + Octanoyl-ACP (n-C8:0ACP) | cytosol | 2.3.1.- | WP_003641151.1 | -
Fatty-acyl-ACP hydrolase | H2O + Octanoyl-ACP (n-C8:0ACP) => Acyl carrier protein + H+ + Octanoate (n-C8:0) | cytosol | 3.1.2.21 | - | -
Acyl-[acyl-carrier-protein] synthetase  (n-C12:0) | Acyl carrier protein + ATP + Dodecanoate (n-C12:0) => AMP + Dodecanoyl-ACP (n-C12:0ACP) + Diphosphate | cytosol | 6.2.1. | - | -
D-alanine-D-alanine ligase (reversible) | 2 D-Alanine + ATP <=> ADP + D-Alanyl-D-alanine + H+ + Phosphate | cytosol | 6.3.2.4 | WP_003644652.1 | -
UDP-N-acetylmuramoyl-L-alanyl-D-glutamyl-meso-2,6-diaminopimeloyl-D-alanyl-D-alanine synthetase | D-Alanyl-D-alanine + ATP + UDP-N-acetylmuramoyl-L-alanyl-D-gamma-glutamyl-meso-2,6-diaminopimelate => ADP + H+ + Phosphate + UDP-N-acetylmuramoyl-L-alanyl-D-glutamyl-meso-2,6-diaminopimeloyl-D-alanyl-D-alanine | cytosol | 6.3.2.10 | WP_013355193.1 | -
Phospho-N-acetylmuramoyl-pentapeptide-transferase (meso-2,6-diaminopimelate) | Undecaprenyl phosphate + UDP-N-acetylmuramoyl-L-alanyl-D-glutamyl-meso-2,6-diaminopimeloyl-D-alanyl-D-alanine => Undecaprenyl-diphospho-N-acetylmuramoyl-L-alanyl-D-glutamyl-meso-2,6-diaminopimeloyl-D-alanyl-D-alanine + UMP | cytosol | 2.7.8.13 | WP_003640859.1 | -
UDP-N-acetylglucosamine-N-acetylmuramyl-(pentapeptide)pyrophosphoryl-undecaprenol N-acetylglucosamine transferase | UDP-N-acetyl-D-glucosamine + Undecaprenyl-diphospho-N-acetylmuramoyl-L-alanyl-D-glutamyl-meso-2,6-diaminopimeloyl-D-alanyl-D-alanine => H+ + Undecaprenyl-diphospho-N-acetylmuramoyl-(N-acetylglucosamine)-L-ala-D-glu-meso-2,6-diaminopimeloyl-D-ala-D-ala + UDP | cytosol | 2.4.1.227 | WP_003640857.1 | -
Ethanolamine ammonia-lyase | Ethanolamine => Acetaldehyde + Ammonium | cytosol | 4.3.1.7 | - | -
Fatty-acid-CoA thioesterase (dodecanoate) | Dodecanoyl-CoA (n-C12:0CoA) + H2O => CoA + Dodecanoate (n-C12:0) + H+ | cytosol | 3.1.2.2 | - | -
Fatty-acid-CoA ligase (tetradecanoate transport via vectoral Co-A coupling) | ATP [cytosol] + CoA [cytosol] + H+ [periplasm] + Tetradecanoate (n-C14:0) [periplasm] => AMP [cytosol] + H+ [cytosol] + Diphosphate [cytosol] + Tetradecanoyl-CoA (n-C14:0CoA) [cytosol] | several | - | - | -
Fatty-acid-CoA thioesterase (tetradecanoate) | H2O + Tetradecanoyl-CoA (n-C14:0CoA) => CoA + H+ + Tetradecanoate (n-C14:0) | cytosol | 3.1.2.2 | WP_003640423.1 | -
Fatty-acid-CoA ligase (tetradecenoate transport via vectoral Co-A coupling) | ATP [cytosol] + CoA [cytosol] + H+ [periplasm] + Tetradecenoate (n-C14:1) [periplasm] => AMP [cytosol] + H+ [cytosol] + Diphosphate [cytosol] + Tetradecenoyl-CoA (n-C14:1CoA) [cytosol] | several | - | - | -
Fatty-acid-CoA thioesterase (tetradecenoate) | H2O + Tetradecenoyl-CoA (n-C14:1CoA) => CoA + H+ + Tetradecenoate (n-C14:1) | cytosol | - | - | -
Fatty-acid-CoA ligase (hexadecanoate transport via vectoral Co-A coupling) | ATP [cytosol] + CoA [cytosol] + H+ [periplasm] + Hexadecanoate (n-C16:0) [periplasm] => AMP [cytosol] + H+ [cytosol] + Palmitoyl-CoA (n-C16:0CoA) [cytosol] + Diphosphate [cytosol] | several | - | - | -
Fatty-acid-CoA thioesterase (hexadecanoate) | H2O + Palmitoyl-CoA (n-C16:0CoA) => CoA + H+ + Hexadecanoate (n-C16:0) | cytosol | 3.1.2.2, 3.1.2.22 | WP_003640423.1 | -
Fatty-acid-CoA ligase (hexadecenoate transport via vectoral Co-A coupling) | ATP [cytosol] + CoA [cytosol] + H+ [periplasm] + Hexadecenoate (n-C16:1) [periplasm] => AMP [cytosol] + H+ [cytosol] + Hexadecenoyl-CoA (n-C16:1CoA) [cytosol] + Diphosphate [cytosol] | several | - | - | -
Fatty-acid-CoA thioesterase (hexadecenoate) | H2O + Hexadecenoyl-CoA (n-C16:1CoA) => CoA + H+ + Hexadecenoate (n-C16:1) | cytosol | - | WP_003640423.1 | -
Glucosamine-1-phosphate N-acetyltransferase | Acetyl-CoA + D-Glucosamine 1-phosphate => N-Acetyl-D-glucosamine 1-phosphate + CoA + H+ | cytosol | 2.3.1.157, 2.3.1.4 | WP_022638208.1 | -
UDP-N-acetylglucosamine diphosphorylase | N-Acetyl-D-glucosamine 1-phosphate + H+ + UTP => Diphosphate + UDP-N-acetyl-D-glucosamine | cytosol | 2.7.7.23 | WP_022638208.1 | -
UDP-N-acetylglucosamine 1-carboxyvinyltransferase | Phosphoenolpyruvate + UDP-N-acetyl-D-glucosamine => Phosphate + UDP-N-acetyl-3-O-(1-carboxyvinyl)-D-glucosamine | cytosol | 2.5.1.7 | WP_003642050.1 or WP_003644659.1 | -
UDP-N-acetylenolpyruvoylglucosamine reductase | H+ + NADPH + UDP-N-acetyl-3-O-(1-carboxyvinyl)-D-glucosamine => NADP+ + UDP-N-acetylmuramate | cytosol | 1.3.1.98 | WP_003641067.1 | -
UDP-N-acetylmuramoyl-L-alanine synthetase | L-Alanine + ATP + UDP-N-acetylmuramate => ADP + H+ + Phosphate + UDP-N-acetylmuramoyl-L-alanine | cytosol | 6.3.2.8 | WP_003640259.1 | -
UDP-N-acetylmuramoyl-L-alanyl-D-glutamate synthetase | ATP + D-Glutamate + UDP-N-acetylmuramoyl-L-alanine => ADP + H+ + Phosphate + UDP-N-acetylmuramoyl-L-alanyl-D-glutamate | cytosol | 6.3.2.9 | WP_003644611.1 | -
UDP-N-acetylmuramoyl-L-alanyl-D-glutamyl-meso-2,6-diaminopimelate synthetase | Meso-2,6-Diaminoheptanedioate + ATP + UDP-N-acetylmuramoyl-L-alanyl-D-glutamate => ADP + H+ + Phosphate + UDP-N-acetylmuramoyl-L-alanyl-D-gamma-glutamyl-meso-2,6-diaminopimelate | cytosol | 6.3.2.13 | WP_015825270.1 | -
UTP-glucose-1-phosphate uridylyltransferase (irreversible) | D-Glucose 1-phosphate + H+ + UTP => Diphosphate + UDPglucose | cytosol | 2.7.7.64, 2.7.7.9 | WP_003641010.1 | -
Glutamine-fructose-6-phosphate transaminase | D-Fructose 6-phosphate + L-Glutamine => D-Glucosamine 6-phosphate + L-Glutamate | cytosol | 2.6.1.16 | WP_003641075.1 or WP_015379490.1 | -
Phosphoglucosamine mutase | D-Glucosamine 1-phosphate <=> D-Glucosamine 6-phosphate | cytosol | 5.4.2.10 | WP_003643988.1 | -
Glutamate racemase | D-Glutamate <=> L-Glutamate | cytosol | 5.1.1.3 | WP_003645446.1 | -
Myo-inositol 1-phosphatase | H2O + 1D-myo-Inositol 1-phosphate => Myo-Inositol + Phosphate | cytosol | 3.1.3.25 | WP_003640819.1 | -
Undecaprenyl-diphosphatase | H2O + Undecaprenyl diphosphate => H+ + Phosphate + Undecaprenyl phosphate | cytosol | - | WP_003645539.1 | -

Genes: WP_003640415.1, WP_003644652.1, WP_003641151.1, WP_003640423.1, WP_022638208.1, WP_003641010.1, WP_003641075.1, WP_015379490.1, WP_003645446.1, WP_003640819.1, WP_003640859.1, WP_003643988.1, WP_015825270.1, WP_003642050.1, WP_003644659.1, WP_003640857.1, WP_003644611.1, WP_003640259.1, WP_003641067.1, WP_003645539.1, WP_013355193.1

Subsystem: Cell Envelope Biosynthesis